GCA_042849935.1 (dienerlab/2026_strain_course): reductive TCA cycle II
Organism: an organism or community that the file does not name
9 reactions and 2 genes.

reaction | equation | compartment | EC | gene rule | PMID
rxn00799_c0: (S)-malate hydro-lyase (fumarate-forming) | L-Malate <-> H2O + Fumarate | cytosol | 4.2.1.2 | BAABZL010000001_1_5784 | -
rxn00973_c0: citrate hydroxymutase | Citrate <-> Isocitrate | cytosol | 4.2.1.3 | BAABZL010000001_1_2470 | -
rxn01388_c0: isocitrate hydro-lyase (cis-aconitate-forming) | Isocitrate <-> H2O + cis-Aconitate | cytosol | 4.2.1.3 | BAABZL010000001_1_2470 | -
rxn00974_c0: citrate hydro-lyase (cis-aconitate-forming) | Citrate <-> H2O + cis-Aconitate | cytosol | 4.2.1.3 | BAABZL010000001_1_2470 | -
rxn15280_c0: isocitrate hydro-lyase (cis-aconitate-forming) | D-threo-Isocitric acid <-> H2O + cis-Aconitate | cytosol | 4.2.1.3 | BAABZL010000001_1_2470 | -
rxn15281_c0: isocitrate hydro-lyase (cis-aconitate-forming) | D-erythro-Isocitric acid <-> H2O + cis-Aconitate | cytosol | 4.2.1.3 | BAABZL010000001_1_2470 | -
rxn05938_c0: pyruvate ferredoxin oxidoreductase | H+ + CO2 + Acetyl-CoA + 2 Reducedferredoxin <-> Pyruvate + CoA + 2 Oxidizedferredoxin | cytosol | 1.2.7.1 | - | -
rxn15171_c0: citrate hydroxymutase | Citrate <-> D-threo-Isocitric acid | cytosol | 4.2.1.3 | BAABZL010000001_1_2470 | -
rxn15172_c0: citrate hydroxymutase | Citrate <-> D-erythro-Isocitric acid | cytosol | 4.2.1.3 | BAABZL010000001_1_2470 | -

Genes: BAABZL010000001_1_5784, BAABZL010000001_1_2470